Exchange/demand reaction in Bacillus cereus MC67
Subsystem of AGORA2 Bacillus cereus MC67, a genome-scale metabolic model of Bacillus cereus MC67, version 2.01. It holds 197 reactions and 136 genes.

- ATP + H2O -> ADP + H+ + phosphate in the cytosol. Demand for ATP, Cytosolic, no gene assigned.
- -> DNA replication in the cytosol. DNA replication, encoded by II3_RS10875 and (II3_RS19085 or WP_050551383.1 or WP_002160736.1) and II3_RS18905 and (WP_033710559.1 or II3_RS11000) and (II3_RS11020 or WP_002144554.1) and unknown gene and II3_RS09450 and II3_RS11015 and II3_RS20415 and II3_RS17955 and II3_RS16570 and (WP_002067179.1 or II3_RS16710 or II3_RS27140 or WP_002162161.1) and II3_RS10915 and II3_RS15210 and (WP_002160621.1 or II3_RS17960) and (II3_RS19685 or II3_RS27220 or II3_RS03990 or II3_RS00455) and unknown gene and II3_RS20420 and II3_RS09455 and (WP_002159658.1 or II3_RS10995 or II3_RS25880) and (II3_RS01275 or WP_002159667.1 or WP_002158063.1 or II3_RS11100) and II3_RS19010 and II3_RS15340.
- -> Protein biosynthesis in the cytosol. Protein biosynthesis, encoded by II3_RS10425 and II3_RS16005 and II3_RS14565 and II3_RS10445 and II3_RS10335 and II3_RS11025 and II3_RS18960 and II3_RS11095 and II3_RS19115 and II3_RS10840 and II3_RS10575 and II3_RS10400 and II3_RS15360 and II3_RS10490 and II3_RS10295 and II3_RS10345 and II3_RS10450 and II3_RS19030 and II3_RS15430 and II3_RS10565 and II3_RS10470 and unknown gene and II3_RS09380 and II3_RS15930 and II3_RS10410 and II3_RS10415 and unknown gene and II3_RS10455 and II3_RS10300 and II3_RS16265 and II3_RS10430 and II3_RS10380 and II3_RS09375 and II3_RS15995 and II3_RS11825 and II3_RS10325 and II3_RS10950 and II3_RS10465 and II3_RS16195 and II3_RS10635 and II3_RS10460 and II3_RS15365 and II3_RS10515 and II3_RS18630 and II3_RS10525 and II3_RS10340 and II3_RS19050 and II3_RS14985 and II3_RS10420 and II3_RS10390 and (II3_RS11675 or II3_RS01250) and II3_RS16640 and II3_RS09370 and II3_RS16845 and II3_RS10385 and (II3_RS05740 or II3_RS21270) and II3_RS10520 and II3_RS10395 and (II3_RS01235 or II3_RS18770) and II3_RS10435 and II3_RS10375 and (II3_RS10705 or WP_002107305.1) and II3_RS16575 and II3_RS10370 and II3_RS15435 and II3_RS10485 and II3_RS11105 and II3_RS19210 and unknown gene and (II3_RS14970 or II3_RS12920) and (II3_RS18915 or WP_002160723.1 or II3_RS26170) and II3_RS10405 and II3_RS10440 and II3_RS15425 and (II3_RS00410 or II3_RS15350) and (II3_RS01205 or II3_RS16200) and II3_RS11120.
- -> RNA transcription in the cytosol. RNA transcription, encoded by II3_RS10500 and unknown gene and II3_RS11160 and II3_RS10505 and II3_RS19045 and (II3_RS11030 or WP_002089963.1) and II3_RS11155 and II3_RS10330 and (II3_RS16715 or II3_RS27150 or WP_000764062.1) and (WP_002146086.1 or WP_002159611.1 or II3_RS19005) and II3_RS19170 and II3_RS03840 and unknown gene.
Boundary reactions, cytosol, leaves the system: 2-(Hydroxymethyl)phenol; 4-Hydroxy-benzyl alcohol; 5-deoxyribose; 5-Methylthio-D-ribose; S-Adenosyl-4-methylthio-2-oxobutanoate; Hydroquinone; Sodium; Biotin; 5-Deoxyadenosine; teichuronic acid (GlcA + GalNac, 45 repeating unit); [ThiS protein].
Boundary reactions, cytosol, both ways: 4,5-dihydroxy-2,3-pentanedione; Produced biomass; Peptidoglycan polymer (n-1 subunits); Sulfur; Thiocarboxy-[ThiS protein].
Boundary reactions, extracellular space, both ways: 2-Hydroxyphenylacetate; 2-Oxobutanoate; 4-Aminobutanoate; 5-Aminosalicylic Acid (Mesalamine); 5-Fluorouracil; 7-Aminoclonazepam; chenodeoxycholate; Tyr-194 of apo-glycogenin protein (primer for glycogen synthesis); Acetate; N-Acetyl-5-Aminosalicylic Acid; Acetaldehyde; N-acetyl-D-glucosamine; N-Acetylisoniazid; (R)-Acetoin; Adenosine; Adenosylcobalamin; 2-Oxoglutarate; D-alanine; L-alanine; L-alanyl-L-aspartate; L-alanyl-L-glutamine; L-alanyl-L-glutamate; L-alanylglycine; L-alanyl-L-histidine; L-alanyl-L-leucine; L-alanyl-L-threonine; 7-Amino Nitrozepam; L-arabinose; Arbutin; L-arginine; Arsenobetaine; L-asparagine; arsenite; arsenate; L-aspartate; (R)-3-hydroxybutyrate; R R 2 3 Butanediol; Biotin; benzoate; Benzamide; calcium(2+); Cadmium; cellobiose; L-cysteinylglycine; Chloramphenicol; Choline; Cholate; Citrate; Chloride; Carbon dioxide; Co2+; crotonobetaine; Cu2+; L-cysteine; Clonazepam; deoxycholic acid; Dextrin; Gemcitabine; 2,2-Difluorodeoxyuridine; glycochenodeoxycholate; 2-deoxy-D-ribose; Ethanol; 5-Fluorocytosine; Fe2+; Fe3+; Ferrichrome; Folate; Formate; D-Fructose; galactitol; D-Glucosamine; gamma-butyrobetaine; glycolaldehyde; glycocholate; D-glucose; D-gluconate; L-glutamine; L-glutamate; Glycine; Glycyl-L-asparagine; Glycyl-L-aspartate; glycine betaine; Glycerol; Glycerol 3-phosphate; Gly-Cys; Glycyl-L-glutamine; Glycyl-L-glutamate; glycogen, structure 2 (glycogenin-1,6-{7[1,4-Glc], 4[1,4-Glc]}); glycogen, structure 4 (glycogenin-1,6-{2[1,4-Glc], [1,4-Glc]}); glycogen, structure 5 (glycogenin-2[1,4-Glc]); Glycylleucine; Glycyl-L-methionine; Glycylphenylalanine; Glycylproline; Glycyl-L-tyrosine; proton; Water; Hydrogen sulfide; Hg2+; L-histidine; Hypoxanthine; L-isoleucine; Isoniazid; potassium; Kestose (2 fru, 1 glc inulin-type fructo-oligosaccharide); Kestopentaose (4 fru, 1 glc inulin-type fructo-oligosaccharide); Kestotetraose (3 fru, 1 glc inulin-type fructo-oligosaccharide); D-lactate; L-lactate; L-leucine; L-lysine; Maltose; Maltohexaose; maltotriose; D-Mannose; methanol; D-Methionine; L-methionine; L-methionyl-L-alanine; L-methionine-R-sulfoxide; L-Methionine Sulfoxide; magnesium; Mn2+; D-Mannitol; Molybdate; Menaquinone 7; Menaquinone 8; Sodium; Nicotinate; Nitrosochloramphenicol; Ammonium; Nitrite; Nitrate; Nitrazepam, Benzalin, Neozepam; O2; octadecanoate (n-C18:0); Ornithine; Orotate; oxalate(2-); Lead; L-phenylalanine; Protoheme; hydrogenphosphate; Pimelate; (R)-Pantothenate; Diphosphate; L-proline; Putrescine; Pyruvate; R406.
Boundary reactions, extracellular space, both ways: R788 (Fostamatinib); D-ribose; Riboflavin; Salicin; D-glucitol; D-serine; L-serine; sulfate; Spermidine; starch, structure 1 (1,6-{7[1,4-Glc], 4[1,4-Glc]}); starch, structure 2 (1,6-{2[1,4-Glc], [1,4-Glc]}); Succinate; Sucrose; Taurine; taurocholate; taurochenodeoxycholate; Taurodeoxycholic acid; Thiamin; L-threonine; Trehalose; L-tryptophan; thiosulfate(2-); L-tyrosine; uracil; L-valine; Xanthine; Zinc.